Glycerolipid metabolism in Helicobacter pylori (strain F32)
Subsystem of Path2Models BMID000000142523, a genome-scale metabolic model of Helicobacter pylori (strain F32). It holds 4 reactions and 4 genes.
The model assigns no subsystems; reactions are grouped by the KEGG pathway of their KEGG reaction, so a group may be only a fragment of its pathway. Arrows are two-way because the pipeline did not curate directions.

1. acyl-CoA:1-acyl-sn-glycerol-3-phosphate 2-O-acyltransferase, EC 2.3.1.51
   a 1,2-diacylglycerol-3-phosphate + CoA ⇌ 1-acyl-sn-glycerol 3-phosphate + acyl-CoA  (intracellular)
   Genes: HPF32_0053

2. acyl-CoA:sn-glycerol-3-phosphate 1-O-acyltransferase, EC 2.3.1.15
   CoA + 1-acyl-sn-glycerol 3-phosphate ⇌ acyl-CoA + sn-glycerol 3-phosphate(2-)  (intracellular)
   Genes: HPF32_0209 or HPF32_1398

3. ATP:1,2-diacylglycerol 3-phosphotransferase, EC 2.7.1.107
   H(+) + a 1,2-diacylglycerol-3-phosphate + ADP ⇌ ATP + 1,2-diacyl-sn-glycerol  (intracellular)
   Genes: HPF32_0625

4. 1,2-diacyl-sn-glycerol 3-phosphate phosphohydrolase, EC 3.1.3.4, 3.1.3.81
   1,2-diacyl-sn-glycerol + phosphate ⇌ a 1,2-diacylglycerol-3-phosphate + H2O  (intracellular)
   Genes: HPF32_0625

Genes: HPF32_0053, HPF32_0209, HPF32_1398, HPF32_0625